KBase model GCF_000026005.1: Fatty acid biosynthesis
Organism: Ehrlichia ruminantium str. Welgevonden
27 reactions and 6 genes.
The model file names no subsystems; reactions are grouped by the subsystem or pathway that their identifiers have in BiGG, VMH, KEGG or MetaCyc, so a group may be only a fragment of its pathway.

1. biotin-carboxyl-carrier-protein:carbon-dioxide ligase (ADP-forming) (rxn06672_c0), EC 6.3.4.14
   ATP + H2CO3 + Holo-[carboxylase] ⇌ ADP + Phosphate + H+ + Carboxybiotin-carboxyl-carrier protein  (cytosol)
   Genes: ERUM_RS02900

2. Dodecanoyl-[acyl-carrier protein]:malonyl-CoA C-acyltransferase(decarboxylating, oxoacyl- and enoyl-reducing) (rxn05324_c0), EC 1.3.1.9, 2.3.1.86
   NADH + 2 H+ + (2E)-Dodecenoyl-[acp] → NAD + Dodecanoyl-ACP  (cytosol)
   Genes: fabI

3. dodecanoyl-[acyl-carrier-protein]:malonyl-[acyl-carrier-protein] C-acyltransferase (decarboxylating) (rxn05345_c0), EC 2.3.1.179, 2.3.1.180, 2.3.1.41
   Dodecanoyl-ACP + Malonyl-acyl-carrierprotein- → CO2 + 3-oxotetradecanoyl-acp + ACP  (cytosol)
   Genes: ERUM_RS03115 and fabF

4. (3R)-3-Hydroxytetradecanoyl-[acyl-carrier-protein]:NADP+ oxidoreductase (rxn05342_c0), EC 1.1.1.100, 2.3.1.85, 2.3.1.86
   NADP + HMA ⇌ NADPH + 3-oxotetradecanoyl-acp  (cytosol)
   Genes: fabG

5. [Acyl-carrier-protein] acetyltransferase (rxn05458_c0)
   CoA + H+ + hexadecanoyl-acp ⇌ Palmitoyl-CoA + ACP  (cytosol)
   Genes: ERUM_RS04030

6. Malonyl-CoA:[acyl-carrier-protein] S-malonyltransferase (rxn05465_c0), EC 2.3.1.39, 2.3.1.85, 2.3.1.86
   H+ + Malonyl-CoA + ACP ⇌ CoA + Malonyl-acyl-carrierprotein-  (cytosol)
   Genes: ERUM_RS04030

7. butyryl-[acyl-carrier protein]:malonyl-[acyl-carrier-protein] C-acyltransferase (decarboxylating) (rxn05346_c0), EC 2.3.1.179, 2.3.1.180, 2.3.1.41
   Butyryl-ACP + Malonyl-acyl-carrierprotein- → CO2 + 3-Oxohexanoyl-[acp] + ACP  (cytosol)
   Genes: ERUM_RS03115 and fabF

8. (3R)-3-Hydroxyhexanoyl-[acyl-carrier-protein]:NADP+ oxidoreductase (rxn05337_c0), EC 1.1.1.100, 2.3.1.85, 2.3.1.86
   NADP + D-3-Hydroxyhexanoyl-[acp] ⇌ NADPH + 3-Oxohexanoyl-[acp]  (cytosol)
   Genes: fabG

9. acetyl-CoA:[acyl-carrier-protein] S-acetyltransferase (rxn05349_c0), EC 2.3.1.179, 2.3.1.180, 2.3.1.38
   Acetyl-CoA + ACP ⇌ CoA + Acetyl-ACP  (cytosol)
   Genes: ERUM_RS03115 and fabF

10. Acyl-[acyl-carrier-protein]:malonyl-[acyl-carrier-protein] C-acyltransferase (decarboxylating) (rxn05347_c0), EC 2.3.1.179, 2.3.1.180, 2.3.1.41
   Malonyl-acyl-carrierprotein- + Acetyl-ACP → CO2 + Acetoacetyl-ACP + ACP  (cytosol)
   Genes: ERUM_RS03115 and fabF

11. (3R)-3-Hydroxybutanoyl-[acyl-carrier protein]:NADP+ oxidoreductase (rxn05339_c0), EC 1.1.1.100, 2.3.1.85, 2.3.1.86
   NADP + (R)-3-Hydroxybutanoyl-[acyl-carrier protein] ⇌ NADPH + Acetoacetyl-ACP  (cytosol)
   Genes: fabG

12. fatty-acyl-ACP synthase (n-C14:0ACP), mitochondrial (rxn09436_c0)
   H2O + 2 NADP + CO2 + Myristoyl-ACP + ACP → 2 NADPH + 2 H+ + Dodecanoyl-ACP + Malonyl-acyl-carrierprotein-  (cytosol)

13. hexanoyl-[acyl-carrier protein]:malonyl-[acyl-carrier-protein] C-acyltransferase (decarboxylating) (rxn05350_c0), EC 2.3.1.179, 2.3.1.180, 2.3.1.41
   H+ + Hexanoyl-ACP + Malonyl-acyl-carrierprotein- → CO2 + 3-oxooctanoyl-acp + ACP  (cytosol)
   Genes: ERUM_RS03115 and fabF

14. (3R)-3-Hydroxyoctanoyl-[acyl-carrier-protein]:NADP+ oxidoreductase (rxn05341_c0), EC 1.1.1.100, 2.3.1.85, 2.3.1.86
   NADP + (R)-3-Hydroxyoctanoyl-[acyl-carrier protein] ⇌ NADPH + H+ + 3-oxooctanoyl-acp  (cytosol)
   Genes: fabG

15. Decanoyl-[acyl-carrier protein]:malonyl-[acyl-carrier-protein] C-acyltransferase (decarboxylating) (rxn05348_c0), EC 2.3.1.179, 2.3.1.180, 2.3.1.41
   Decanoyl-ACP + Malonyl-acyl-carrierprotein- → CO2 + 3-oxododecanoyl-acp + ACP  (cytosol)
   Genes: ERUM_RS03115 and fabF

16. (3R)-3-Hydroxydodecanoyl-[acyl-carrier-protein]:NADP+ oxidoreductase (rxn05340_c0), EC 1.1.1.100, 2.3.1.85, 2.3.1.86
   NADP + D-3-Hydroxydodecanoyl-[acp] ⇌ NADPH + 3-oxododecanoyl-acp  (cytosol)
   Genes: fabG

17. Tetradecanoyl-[acyl-carrier protein]:malonyl-[acyl-carrier-protein] C-acyltransferase (decarboxylating) (rxn05344_c0), EC 2.3.1.179, 2.3.1.180, 2.3.1.41
   Myristoyl-ACP + Malonyl-acyl-carrierprotein- → CO2 + 3-oxohexadecanoyl-acp + ACP  (cytosol)
   Genes: ERUM_RS03115 and fabF

18. (3R)-3-Hydroxypalmitoyl-[acyl-carrier-protein]:NADP+ oxidoreductase (rxn05336_c0), EC 1.1.1.100, 2.3.1.85, 2.3.1.86
   NADP + R-3-hydroxypalmitoyl-acyl-carrierprotein- ⇌ NADPH + 3-oxohexadecanoyl-acp  (cytosol)
   Genes: fabG

19. Octanoyl-[acyl-carrier protein]:malonyl-[acyl-carrier-protein] C-acyltransferase (decarboxylating) (rxn05343_c0), EC 2.3.1.179, 2.3.1.180, 2.3.1.41
   Octanoyl-ACP + Malonyl-acyl-carrierprotein- → CO2 + 3-oxodecanoyl-acp + ACP  (cytosol)
   Genes: ERUM_RS03115 and fabF

20. (3R)-3-Hydroxydecanoyl-[acyl-carrier-protein]:NADP+ oxidoreductase (rxn05338_c0), EC 1.1.1.100, 2.3.1.85, 2.3.1.86
   NADP + (R)-3-Hydroxydecanoyl-[acyl-carrier protein] ⇌ NADPH + H+ + 3-oxodecanoyl-acp  (cytosol)
   Genes: fabG

21. Decanoyl-[acyl-carrier protein]:malonyl-CoA C-acyltransferase(decarboxylating, oxoacyl- and enoyl-reducing) (rxn05327_c0), EC 1.3.1.9, 2.3.1.86
   NADH + 2 H+ + (2E)-Decenoyl-[acp] → NAD + Decanoyl-ACP  (cytosol)
   Genes: fabI

22. Butyryl-[acyl-carrier protein]:malonyl-CoA C-acyltransferase(decarboxylating, oxoacyl- and enoyl-reducing) (rxn05322_c0), EC 1.3.1.9, 2.3.1.86
   NADH + 2 H+ + But-2-enoyl-[acyl-carrier protein] → NAD + Butyryl-ACP  (cytosol)
   Genes: fabI

23. rxn07579 (rxn07579_c0), EC 1.3.1.-, 1.3.1.9
   NADH + H+ + (2E)-Octadecenoyl-[acp] ⇌ NAD + Stearoyl-[acyl-carrier protein]  (cytosol)
   Genes: fabI

24. Octanoyl-[acyl-carrier protein]:malonyl-CoA C-acyltransferase(decarboxylating, oxoacyl- and enoyl-reducing) (rxn05325_c0), EC 1.3.1.9, 2.3.1.86
   NADH + H+ + (2E)-Octenoyl-[acp] → NAD + Octanoyl-ACP  (cytosol)
   Genes: fabI

25. Hexadecanoyl-[acyl-carrier protein]:malonyl-CoA C-acyltransferase(decarboxylating, oxoacyl- and enoyl-reducing) (rxn05328_c0), EC 1.3.1.9, 2.3.1.86
   NADH + H+ + (2E)-Hexadecenoyl-[acp] → NAD + hexadecanoyl-acp  (cytosol)
   Genes: fabI

26. Tetradecanoyl-[acyl-carrier protein]:malonyl-CoA C-acyltransferase(decarboxylating, oxoacyl- and enoyl-reducing) (rxn05323_c0), EC 1.3.1.9, 2.3.1.86
   NADH + 2 H+ + (2E)-Tetradecenoyl-[acp] → NAD + Myristoyl-ACP  (cytosol)
   Genes: fabI

27. Hexanoyl-[acyl-carrier protein]:malonyl-CoA C-acyltransferase(decarboxylating, oxoacyl- and enoyl-reducing) (rxn05326_c0), EC 1.3.1.9, 2.3.1.86
   NADH + H+ + (2E)-Hexenoyl-[acp] → NAD + Hexanoyl-ACP  (cytosol)
   Genes: fabI